Phenylalanine metabolism in Salmonella enterica subsp enterica serovar Agona str 19 F 03
Subsystem of AGORA2 Salmonella enterica subsp enterica serovar Agona str 19 F 03, a genome-scale metabolic model of Salmonella enterica subsp enterica serovar Agona str 19 F 03, version 2.01. It holds 19 reactions and 29 genes.

reaction | equation | compartment | EC | gene rule | PMID
DDPA: 3-deoxy-D-arabino-heptulosonate 7-phosphate synthetase | D-Erythrose 4-phosphate + H2O + Phosphoenolpyruvate => 2-Dehydro-3-deoxy-D-arabino-heptonate 7-phosphate + phosphate | cytosol | 4.1.2.15 | (SA19_RS07975 or SA19_RS14040 or SA19_RS25395) and unknown genes | -
DHQS: 3-dehydroquinate synthase | 2-Dehydro-3-deoxy-D-arabino-heptonate 7-phosphate => 3-Dehydroquinate + phosphate | cytosol | 4.2.3.4 | WP_000439824.1 or SA19_RS24945 | -
DHQTi: 3-dehydroquinate dehydratase, irreversible | 3-Dehydroquinate => 3-Dehydroshikimate + H2O | cytosol | 4.2.1.10 | SA19_RS08030 | -
SHK3Dr: shikimate dehydrogenase | 3-Dehydroshikimate + H+ + NADPH <=> NADP+ + Shikimate | cytosol | 1.1.1.25 | SA19_RS27705 or SA19_RS08035 or WP_000166709.1 or SA19_RS24570 or WP_000451196.1 or WP_000383488.1 | -
SHK3OR: shikimate:NAD+ 3-oxidoreductase | NAD+ + Shikimate <=> 3-Dehydroshikimate + H+ + NADH | cytosol | - | WP_000383488.1 | -
SHKK: shikimate kinase | ATP + Shikimate => ADP + H+ + Shikimate 5-phosphate | cytosol | 2.7.1.71 | 1265668.3.2041_3.peg or 1265668.3.4031_1.peg | -
PSCVT: 3-phosphoshikimate 1-carboxyvinyltransferase | Phosphoenolpyruvate + Shikimate 5-phosphate <=> 5-O-(1-Carboxyvinyl)-3-phosphoshikimate + phosphate | cytosol | 2.5.1.19 | 1265668.3.2501_6.peg | -
CHORS: chorismate synthase | 5-O-(1-Carboxyvinyl)-3-phosphoshikimate => chorismate + phosphate | cytosol | 4.2.3.5 | 1265668.3.3117.peg | -
CHORM: chorismate mutase | chorismate => Prephenate | cytosol | 5.4.99.5 | 1265668.3.1599_10_13.peg or 1265668.3.1601_10_23.peg | -
LAGAT: L-arogenate aminotransferase | L-Arogenate + 2-Oxoglutarate <=> L-glutamate + Prephenate | cytosol | - | WP_000581214.1 or SA19_RS25540 | -
PHETA1: Phenylalanine Transaminase | 2-Oxoglutarate + L-phenylalanine <=> L-glutamate + keto-phenylpyruvate | cytosol | 2.6.1.1, 2.6.1.42, 2.6.1.5, 2.6.1.57, 2.6.1.58, 2.6.1.9 | 1265668.3.1479_16.peg or 1265668.3.2521_21.peg or 1265668.3.2951_20.peg | -
LARGNAT: L-arogenate:2-oxoglutarate aminotransferase | L-Arogenate + Oxaloacetate <=> L-aspartate + Prephenate | cytosol | 2.6.1.57 | 1265668.3.1479_16.peg or 1265668.3.2521_21.peg or 1265668.3.2951_20.peg | -
PPNDH: prephenate dehydratase | H+ + Prephenate => CO2 + H2O + keto-phenylpyruvate | cytosol | 4.2.1.51 | 1265668.3.1599_10_13.peg | -
QUI3OR: L-quinate:NADP+ 3-oxidoreductase | NADP+ + Quinate <=> 3-Dehydroquinate + H+ + NADPH | cytosol | - | WP_000383488.1 | -
QUI5OR: Quinate:NAD+ 5-oxidoreductase | NAD+ + Quinate <=> 3-Dehydroquinate + H+ + NADH | cytosol | - | WP_000383488.1 | -
HKNDDH: 2-hydroxy-6-ketonona-2,4-dienedioic acid hydrolase | H2O + 2-Hydroxy-6-oxonona-2,4-diene-1,9-dioate => H+ + 2-Oxopent-4-enoate + Succinate | cytosol | 3.7.1.- | SA19_RS20405 or WP_001098923.1 | -
HKNTDH: 2-hydroxy-6-ketononotrienedioate hydrolase | H2O + 2-hydroxy-6-ketononatrienedioate => Fumarate + H+ + 2-Oxopent-4-enoate | cytosol | 3.7.1.14 | SA19_RS20405 or WP_001098923.1 | -
PHYCBOXL: L-Phenylalanine Carboxy-Lyase | H+ + L-phenylalanine => CO2 + 2-phenylethanamine | cytosol | 4.1.1.28, 4.1.1.53 | SA19_RS13020 or WP_001005548.1 | -
PhAL: L-Phenylalanine ammonia-lyase | L-phenylalanine <=> trans-Cinnamate + Ammonium | cytosol | - | WP_001095229.1 or SA19_RS25230 | -